One subsystem of AGORA2 Streptococcus agalactiae STIR CD 17, a genome-scale metabolic model of Streptococcus agalactiae STIR CD 17, version 2.01: 170 reactions and 1 gene.

1. 1-hydroxy S-ibuprofen beta-glucuronidase
   1-hydroxy S-ibuprofen-glucuronide + H2O → 1-hydroxy S-ibuprofen + D-glucuronate + H+  (cytosol)
   Genes: 1097670.3.45_56.peg

2. 1-OH-midazolam-glucuronide beta-glucuronidase
   1-OH-midazolam-glucuronide + H2O → 1-OH-midazolam + D-glucuronate  (cytosol)
   Genes: 1097670.3.45_56.peg

3. 2-hydroxy-atorvastatin-acyl-glucuronide beta-glucuronidase
   2-hydroxy-atorvastatin-acyl-glucuronide + H2O → 2-hydroxy-atorvastatin-acid / ortho-hydroxy-atorvastatin acid + D-glucuronate + H+  (cytosol)
   Genes: 1097670.3.45_56.peg

4. 2-hydroxy-atorvastatin-lactone-glucuronide beta-glucuronidase
   2-hydroxy-atorvastatin-lactone-glucuronide + H2O → 2-hydroxy-atorvastatin-lactone / ortho-hydroxy-atorvastatin lactone + D-glucuronate  (cytosol)
   Genes: 1097670.3.45_56.peg

5. 2-hydroxy-S-ibuprofen beta-glucuronidase
   2-hydroxy S-ibuprofen-glucuronide + H2O → 2-hydroxy-S-ibuprofen + D-glucuronate + H+  (cytosol)
   Genes: 1097670.3.45_56.peg

6. 2-Hydroxy Carbamazepine Glucuronide beta-glucuronidase
   2-Hydroxy Carbamazepine Glucuronide + H2O → 2-Hydroxycarbamazepine + D-glucuronate  (cytosol)
   Genes: 1097670.3.45_56.peg

7. 2-Hydroxymetronidazole Glucuronide beta-glucuronidase
   2-Hydroxymetronidazole Glucuronide + H2O → 2-Hydroxymetronidazole + D-glucuronate  (cytosol)
   Genes: 1097670.3.45_56.peg

8. 3-hydroxy S-ibuprofen beta-glucuronidase
   3-hydroxy S-ibuprofen-glucuronide + H2O → 3-hydroxy S-ibuprofen + D-glucuronate + H+  (cytosol)
   Genes: 1097670.3.45_56.peg

9. 3-Hydroxy Carbamazepine Glucuronide beta-glucuronidase
   3-Hydroxy Carbamazepine Glucuronide + H2O → 3-Hydroxycarbamazepine + D-glucuronate  (cytosol)
   Genes: 1097670.3.45_56.peg

10. 3-Hydroxydesloratadine Glucuronide beta-glucuronidase
   3-Hydroxydesloratadine Glucuronide + H2O → 3-Hydroxydesloratadine + D-glucuronate  (cytosol)
   Genes: 1097670.3.45_56.peg

11. 3-Hydroxy N-Desethylamiodarone Glucuronide (3-Hydroxy_MDEA_Glc) (M15) beta-glucuronidase
   3-Hydroxy N-Desethylamiodarone Glucuronide (3-Hydroxy_MDEA_Glc) (M15) + H2O → 3-Hydroxy N-Desethylamiodarone (3-Hydroxy_MDEA) (M8) + D-glucuronate  (cytosol)
   Genes: 1097670.3.45_56.peg

12. 3-Hydroxymorphinan O-Glucuronide beta-glucuronidase
   3-Hydroxymorphinan O-Glucuronide + H2O → 3-Hydroxymorphinan + D-glucuronate  (cytosol)
   Genes: 1097670.3.45_56.peg

13. 4-Dehydroxytempol 1-O-Glucuronide beta-glucuronidase
   4-Dehydroxytempol 1-O-Glucuronide + H2O → 4-Dehydroxytempol + D-glucuronate + H+  (cytosol)
   Genes: 1097670.3.45_56.peg

14. 4-OH-midazolam-glucuronide beta-glucuronidase
   4-OH-midazolam-glucuronide + H2O → 4-OH-midazolam + D-glucuronate  (cytosol)
   Genes: 1097670.3.45_56.peg

15. 4-Hydroxydiclofenac Glucuronide beta-glucuronidase
   4-Hydroxydiclofenac Glucuronide + H2O → 4-Hydroxydiclofenac + D-glucuronate + H+  (cytosol)
   Genes: 1097670.3.45_56.peg

16. 4-Hydroxybenzyl Ketoprofen Glucuronide beta-glucuronidase
   4-Hydroxybenzyl Ketoprofen Glucuronide + H2O → 4-Hydroxybenzyl Ketoprofen + D-glucuronate + H+  (cytosol)
   Genes: 1097670.3.45_56.peg

17. 4-Hydroxy Levamisole Glucuronide beta-glucuronidase
   4-Hydroxy Levamisole Glucuronide + H2O → 4-Hydroxy Levamisole (M1) + D-glucuronate  (cytosol)
   Genes: 1097670.3.45_56.peg

18. 4-Hydroxymethamphetamine Glucuronide beta-glucuronidase
   4-Hydroxymethamphetamine Glucuronide + H2O → 4-Hydroxymethamphetamine + D-glucuronate + H+  (cytosol)
   Genes: 1097670.3.45_56.peg

19. 4-Hydroxypropranolol Glucuronide beta-glucuronidase
   4-Hydroxypropranolol Glucuronide + H2O → 4-Hydroxypropanolol + D-glucuronate  (cytosol)
   Genes: 1097670.3.45_56.peg

20. 4-Hydroxy Triazolam Glucuronide beta-glucuronidase
   4-Hydroxy Triazolam Glucuronide + H2O → 4-Hydroxytriazolam + D-glucuronate  (cytosol)
   Genes: 1097670.3.45_56.peg

21. 4-Hydroxyvoriconazole Glucuronide beta-glucuronidase
   4-Hydroxyvoriconazole Glucuronide + H2O → 4-Hydroxyvoriconazole + D-glucuronate + H+  (cytosol)
   Genes: 1097670.3.45_56.peg

22. 5-hydroxy-fluvastatin-glucuronide beta-glucuronidase
   5-hydroxy-fluvastatin-glucuronide + H2O → 5-hydroxy-fluvastatin + D-glucuronate  (cytosol)
   Genes: 1097670.3.45_56.peg

23. 5-Hydroxy-Sulfapyridine-O-Glucuronide beta-glucuronidase
   5-Hydroxy-Sulfapyridine-O-Glucuronide + H2O → 5-Hydroxy-Sulfapyridine + D-glucuronate + H+  (cytosol)
   Genes: 1097670.3.45_56.peg

24. 6-beta-OH-gliclazide-glucuronide beta-glucuronidase
   6-beta-OH-gliclazide-glucuronide + H2O → 6-beta-OH-gliclazide + D-glucuronate  (cytosol)
   Genes: 1097670.3.45_56.peg

25. 6-hydroxy-fluvastatin-glucuronide beta-glucuronidase
   6-hydroxy-fluvastatin-glucuronide + H2O → 6-hydroxy-fluvastatin + D-glucuronate  (cytosol)
   Genes: 1097670.3.45_56.peg

26. 7-beta-OH-gliclazide beta-glucuronidase
   7-beta-OH-gliclazide-glucuronide + H2O → 7-beta-OH-gliclazide + D-glucuronate  (cytosol)
   Genes: 1097670.3.45_56.peg

27. 7-hydroxy-Efavirenz Glucuronide beta-glucuronidase
   7-hydroxy-Efavirenz Glucuronide + H2O → 7-hydroxy-Efavirenz + D-glucuronate + H+  (cytosol)
   Genes: 1097670.3.45_56.peg

28. 8 14-Dihydroxyefavirenz Glucuronide beta-glucuronidase
   8,14-Dihydroxyefavirenz Glucuronide + H2O → 8,14-Dihydroxyefavirenz + D-glucuronate + H+  (cytosol)
   Genes: 1097670.3.45_56.peg

29. 8-hydroxy-Efavirenz Glucuronide beta-glucuronidase
   8-hydroxy-Efavirenz Glucuronide + H2O → 8-hydroxy-Efavirenz + D-glucuronate + H+  (cytosol)
   Genes: 1097670.3.45_56.peg

30. Acetaminophen glucuronide beta-glucuronidase
   Acetaminophen glucuronide + H2O → acetaminophen/ paracetamol + D-glucuronate  (cytosol)
   Genes: 1097670.3.45_56.peg

31. Acetaminophen Glucuronide beta-glucuronidase
   Acetaminophen Glucuronide + H2O → acetaminophen/ paracetamol + D-glucuronate  (cytosol)
   Genes: 1097670.3.45_56.peg

32. Acetyl 4-Aminobenzoylglycine Glucuronide beta-glucuronidase
   Acetyl 4-Aminobenzoylglycine Glucuronide + H2O → Acetyl 4-Aminobenzoylglycine + D-glucuronate  (cytosol)
   Genes: 1097670.3.45_56.peg

33. 4-Hydroxyalprazolam Glucuronide beta-glucuronidase
   4-Hydroxyalprazolam Glucuronide + H2O → 4-Hydroxyalprazolam + D-glucuronate  (cytosol)
   Genes: 1097670.3.45_56.peg

34. Alpha-Hydroxyalprazolam Glucuronide beta-glucuronidase
   Alpha-Hydroxyalprazolam Glucuronide + H2O → Alpha-Hydroxyalprazolam + D-glucuronate  (cytosol)
   Genes: 1097670.3.45_56.peg

35. Desmethylalfentanil Glucuronide (AM14 Glucuronide) beta-glucuronidase
   Desmethylalfentanil Glucuronide (AM14 Glucuronide) + H2O → Desmethylalfentanil (AM14) + D-glucuronate + H+  (cytosol)
   Genes: 1097670.3.45_56.peg

36. AM1c-glucuronide (cyclosporine) beta-glucuronidase
   AM1c-glucuronide (cyclosporine) + H2O → AM1c (cyclosporine) + D-glucuronate  (cytosol)
   Genes: 1097670.3.45_56.peg

37. N-(4-Hydroxyphenyl)Propanamide Glucuronide (AM5 Glucuronide) beta-glucuronidase
   N-(4-Hydroxyphenyl)Propanamide Glucuronide (AM5 Glucuronide) + H2O → N-(4-Hydroxyphenyl)Propanamide (AM5) + D-glucuronate + H+  (cytosol)
   Genes: 1097670.3.45_56.peg

38. Desmethylnoralfentanil Glucuronide (AM6 Glucuronide) beta-glucuronidase
   Desmethylnoralfentanil Glucuronide (AM6 Glucuronide) + H2O → Desmethylnoralfentanil (AM6) + D-glucuronate + H+  (cytosol)
   Genes: 1097670.3.45_56.peg

39. Carboxylamiodarone Glucuronide (M19) beta-glucuronidase
   Carboxylamiodarone Glucuronide (M19) + H2O → Carboxylamiodarone (M12) + D-glucuronate + H+  (cytosol)
   Genes: 1097670.3.45_56.peg

40. Amiodarone Glucuronide (M16) beta-glucuronidase
   Amiodarone Glucuronide (M16) + H2O → Amiodarone + D-glucuronate + H+  (cytosol)
   Genes: 1097670.3.45_56.peg

41. Amantadine M6 Glucuronide beta-glucuronidase
   Amantadine M6 Glucuronide + H2O → Oxidation Product Of M3 M6 + D-glucuronate  (cytosol)
   Genes: 1097670.3.45_56.peg

42. 4-Aminobenzoylglycine Glucuronide beta-glucuronidase
   4-Aminobenzoylglycine Glucuronide + H2O → 4-Aminobenzoylglycine + D-glucuronate  (cytosol)
   Genes: 1097670.3.45_56.peg

43. atorvastatin-acyl-glucuronide / G2 beta-glucuronidase
   atorvastatin-acyl-glucuronide / G2 → atorvastatin-lactone + D-glucuronate  (cytosol)
   Genes: 1097670.3.45_56.peg

44. atorvastatin-ether-glucuronide -G1 beta-glucuronidase
   atorvastatin-ether-glucuronide -G1 + 2 H2O → atorvastatin-acid + 2 D-glucuronate  (cytosol)
   Genes: 1097670.3.45_56.peg

45. atorvastatin-lactone-ether-glucuronide / G3 beta-glucuronidase
   atorvastatin-lactone-ether-glucuronide / G3 + H2O → atorvastatin-lactone + D-glucuronate  (cytosol)
   Genes: 1097670.3.45_56.peg

46. Bis-(P-Hydroxy-Phenyl)-Pyridyl-2-Methane Glucuronide beta-glucuronidase
   Bis-(P-Hydroxy-Phenyl)-Pyridyl-2-Methane Glucuronide + H2O → (Bis-(P-Hydroxyphenyl)-Pyridyl-2-Methane + D-glucuronate + H+  (cytosol)
   Genes: 1097670.3.45_56.peg

47. BILR M10 beta-glucuronidase
   BILR M10 + H2O → BILR 355 + D-glucuronate + H+  (cytosol)
   Genes: 1097670.3.45_56.peg

48. BILR M12 beta-glucuronidase
   BILR M12 + H2O → BILR M7 + D-glucuronate + H+  (cytosol)
   Genes: 1097670.3.45_56.peg

49. BILR M15 beta-glucuronidase
   BILR M15 + H2O → BILR M14 + D-glucuronate + H+  (cytosol)
   Genes: 1097670.3.45_56.peg

50. BILR M16 beta-glucuronidase
   BILR M16 + H2O → BILR 355 + D-glucuronate + H+  (cytosol)
   Genes: 1097670.3.45_56.peg

51. Bosentan Glucuronide beta-glucuronidase
   Bosentan Glucuronide + H2O → Bosentan + D-glucuronate + H+  (cytosol)
   Genes: 1097670.3.45_56.peg

52. Benzoic Acid Glucuronide beta-glucuronidase
   Benzoic Acid Glucuronide + H2O → benzoate + D-glucuronate + H+  (cytosol)
   Genes: 1097670.3.45_56.peg

53. S-carboxy ibuprofen beta-glucuronidase
   S-carboxy ibuprofen glucuronide + H2O → S-carboxy ibuprofen + D-glucuronate + H+  (cytosol)
   Genes: 1097670.3.45_56.peg

54. Carbamazepine Glucuronide beta-glucuronidase
   Carbamazepine Glucuronide + H2O → Carbamazepine + D-glucuronate  (cytosol)
   Genes: 1097670.3.45_56.peg

55. CD6168 Glucuronide beta-glucuronidase
   CD6168 Glucuronide + H2O → CD6168 + D-glucuronate + 2 H+  (cytosol)
   Genes: 1097670.3.45_56.peg

56. Chloramphenicol 3-Glucuronide beta-glucuronidase
   Chloramphenicol 3-Glucuronide + H2O → Chloramphenicol + D-glucuronate  (cytosol)
   Genes: 1097670.3.45_56.peg

57. Carboxycelecoxib Glucuronide beta-glucuronidase
   Carboxycelecoxib Glucuronide + H2O → Carboxycelecoxib + D-glucuronate + H+  (cytosol)
   Genes: 1097670.3.45_56.peg

58. Celecoxib Glucuronide beta-glucuronidase
   Celecoxib Glucuronide + H2O → Celecoxib + D-glucuronate  (cytosol)
   Genes: 1097670.3.45_56.peg

59. Clopidogrel Acyl-Beta-D-Glucuronide beta-glucuronidase
   Clopidogrel Acyl-Beta-D-Glucuronide + H2O → Clopidogrel Carboxylic Acid + D-glucuronate  (cytosol)
   Genes: 1097670.3.45_56.peg

60. cerivastatin-M1-glucuronide beta-glucuronidase
   cerivastatin-M1-glucuronide + H2O → cerivastatin-M1 + D-glucuronate  (cytosol)
   Genes: 1097670.3.45_56.peg

61. cerivastatin-M23-glucuronide beta-glucuronidase
   cerivastatin-M23-glucuronide + H2O → cerivastatin-M23 + D-glucuronate  (cytosol)
   Genes: 1097670.3.45_56.peg

62. Deaminated Amiodarone Glucuronide (M14) beta-glucuronidase
   Deaminated Amiodarone Glucuronide (M14) + H2O → Deaminated Amiodarone (M5) + D-glucuronate  (cytosol)
   Genes: 1097670.3.45_56.peg

63. Diclofenac Acyl Glucuronide beta-glucuronidase
   Diclofenac Acyl Glucuronide + H2O → Diclofenac + D-glucuronate + H+  (cytosol)
   Genes: 1097670.3.45_56.peg

64. Di-N-Desethylamiodarone Glucuronide Conjugate (DDEA_Glc) beta-glucuronidase
   Di-N-Desethylamiodarone Glucuronide Conjugate (DDEA_Glc) + H2O → Di-N-Desethylamiodarone (DDEA) + D-glucuronate  (cytosol)
   Genes: 1097670.3.45_56.peg

65. Desmethylastemozole Glucuronide beta-glucuronidase
   Desmethylastemozole Glucuronide + H2O → Desmethylastemizole + D-glucuronate  (cytosol)
   Genes: 1097670.3.45_56.peg

66. Digoxin 16-Glucuronide beta-glucuronidase
   Digoxin 16-Glucuronide + H2O → Digoxin + D-glucuronate + H+  (cytosol)
   Genes: 1097670.3.45_56.peg

67. Deleobuvir Glucuronide beta-glucuronidase
   Deleobuvir Glucuronide + H2O → Deleobuvir + D-glucuronate + 2 H+  (cytosol)
   Genes: 1097670.3.45_56.peg

68. Donepezil Metabolite M11 beta-glucuronidase
   Donepezil Metabolite M11 + H2O → 6-O-Desmethyldonepezil + D-glucuronate  (cytosol)
   Genes: 1097670.3.45_56.peg

69. Donepezil Metabolite M12 beta-glucuronidase
   Donepezil Metabolite M12 + H2O → 5-O-Desmethyl Donepezil + D-glucuronate  (cytosol)
   Genes: 1097670.3.45_56.peg

70. Donepezil Metabolite M13 beta-glucuronidase
   Donepezil Metabolite M13 + H2O → Donepezil Metabolite M9 + D-glucuronate  (cytosol)
   Genes: 1097670.3.45_56.peg

71. Donepezil Metabolite M14 beta-glucuronidase
   Donepezil Metabolite M14 + H2O → Donepezil Metabolite M9 + D-glucuronate  (cytosol)
   Genes: 1097670.3.45_56.peg

72. Etravarine Dihydroxylated Glucuronide beta-glucuronidase
   Etravarine Dihydroxylated Glucuronide + H2O → Etravarine Dihydroxylated (M4, M5, M6) + D-glucuronate + H+  (cytosol)
   Genes: 1097670.3.45_56.peg

73. Dihydroxyvoriconazole Glucuronide beta-glucuronidase
   Dihydroxyvoriconazole Glucuronide + H2O → Dihydroxyvoriconazole + D-glucuronate + H+  (cytosol)
   Genes: 1097670.3.45_56.peg

74. Dextrorphan O-Glucuronide beta-glucuronidase
   Dextrorphan O-Glucuronide + H2O → Dextrorphan + D-glucuronate + H+  (cytosol)
   Genes: 1097670.3.45_56.peg

75. Efavirenz Glucuronide beta-glucuronidase
   Efavirenz Glucuronide + H2O → Efavirenz + D-glucuronate + H+  (cytosol)
   Genes: 1097670.3.45_56.peg

76. Eltrombopag Glucuronide (M2) beta-glucuronidase
   Eltrombopag Glucuronide (M2) + H2O → Eltrombopag + D-glucuronate + H+  (cytosol)
   Genes: 1097670.3.45_56.peg

77. Eltrombopag M4 (Glucuronide Conjugate) beta-glucuronidase
   Eltrombopag M4 (Glucuronide Conjugate) + H2O → D-glucuronate + H+ + Sb_Y (Intermediate Of M4)  (cytosol)
   Genes: 1097670.3.45_56.peg

78. Estradiol-17-glucuronide beta-glucuronidase
   17beta-estradiol 3-glucosiduronic acid + H2O → Estradiol c + D-glucuronate + H+  (cytosol)
   Genes: 1097670.3.45_56.peg

79. Estriol-16-glucuronide beta-glucuronidase
   16-Glucuronide-estriol + H2O → Estriol c + D-glucuronate + H+  (cytosol)
   Genes: 1097670.3.45_56.peg

80. Estrone-3-glucuronide beta-glucuronidase
   estrone 3-glucosiduronic acid + H2O → Estrone cytosol + D-glucuronate + H+  (cytosol)
   Genes: 1097670.3.45_56.peg

81. Ezetimibe Glucuronide beta-glucuronidase
   Ezetimibe Glucuronide + H2O → Ezetimibe + D-glucuronate  (cytosol)
   Genes: 1097670.3.45_56.peg

82. fluvstatin-glucuronide beta-glucuronidase
   fluvstatin-glucuronide + H2O → fluvastatin + D-glucuronate  (cytosol)
   Genes: 1097670.3.45_56.peg

83. des-isopropyl-dihydro-fluvastatin-tetranor-glucuronide beta-glucuronidase
   des-isopropyl-dihydro-fluvastatin-tetranor-glucuronide + H2O → des-isopropyl-dihydro-fluvastatin-tetranor + D-glucuronate  (cytosol)
   Genes: 1097670.3.45_56.peg

84. Galantamine Glucuronide beta-glucuronidase
   Galantamine Glucuronide + H2O → D-glucuronate + Galantamine  (cytosol)
   Genes: 1097670.3.45_56.peg

85. Gemfibrozil 1-O-Beta-Glucuronide beta-glucuronidase
   Gemfibrozil 1-O-Beta-Glucuronide + H2O → D-glucuronate + Gemfibrozil + H+  (cytosol)
   Genes: 1097670.3.45_56.peg

86. M3 Glucuronide beta-glucuronidase
   M3 Glucuronide + H2O → D-glucuronate + Gemfibrozil M3 (Benzoic Acid Metabolite) + H+  (cytosol)
   Genes: 1097670.3.45_56.peg

87. M2 Glucuronide beta-glucuronidase
   M2 Glucuronide + H2O → D-glucuronate + Gemfibrozil M2 (Benzyl Alcohol Metabolite) + H+  (cytosol)
   Genes: 1097670.3.45_56.peg

88. M1 Glucuronide beta-glucuronidase
   M1 Glucuronide + H2O → D-glucuronate + Gemfibrozil M1 (4-Ring Hydroxylated Metabolite) + H+  (cytosol)
   Genes: 1097670.3.45_56.peg

89. glucuronide-thiomethyl-acetaminophen conjugate beta-glucuronidase
   glucuronide-thiomethyl-acetaminophen conjugate + H2O → D-glucuronate + thiomethyl-conjugate-acetaminophen  (cytosol)
   Genes: 1097670.3.45_56.peg

90. Hesperetin 3 7-Diglucuronide beta-glucuronidase
   H2O + Hesperetin 3,7-Diglucuronide → D-glucuronate + Hesperetin 7-O-Glucuronide (Aglycone Of Hesperidin)  (cytosol)
   Genes: 1097670.3.45_56.peg

91. Hesperetin 7-O-Glucuronide (Aglycone Of Hesperidin) beta-glucuronidase
   H2O + Hesperetin 7-O-Glucuronide (Aglycone Of Hesperidin) → D-glucuronate + Hesperetin  (cytosol)
   Genes: 1097670.3.45_56.peg

92. Hesperetin 3 7-Diglucuronide beta-glucuronidase
   H2O + Hesperetin 3,7-Diglucuronide → D-glucuronate + Hesperetin 3-O-Glucuronide (Aglycone Of Hesperidin)  (cytosol)
   Genes: 1097670.3.45_56.peg

93. Hesperetin 3-O-Glucuronide (Aglycone Of Hesperidin) beta-glucuronidase
   H2O + Hesperetin 3-O-Glucuronide (Aglycone Of Hesperidin) → D-glucuronate + Hesperetin  (cytosol)
   Genes: 1097670.3.45_56.peg

94. Hesperetin 3-O-Glucuronide 7-Sulfate beta-glucuronidase
   H2O + Hesperetin 3-O-Glucuronide 7-Sulfate → D-glucuronate + H+ + Hesperetin 7-O-Sulfate  (cytosol)
   Genes: 1097670.3.45_56.peg

95. Hesperetin 7-O-Glucuronide 3-Sulfate beta-glucuronidase
   H2O + Hesperetin 7-O-Glucuronide 3-Sulfate → D-glucuronate + H+ + Hesperetin 3-O-Sulfate  (cytosol)
   Genes: 1097670.3.45_56.peg

96. ibuprofen acyl glucuronide beta-glucuronidase
   H2O + ibuprofen acyl glucuronide → D-glucuronate + H+ + ibuprofen-S  (cytosol)
   Genes: 1097670.3.45_56.peg

97. Indomethacin Glucuronide beta-glucuronidase
   H2O + Indomethacin Glucuronide → D-glucuronate + H+ + Indomethacin  (cytosol)
   Genes: 1097670.3.45_56.peg

98. Indanyl Glucuronide M1 beta-glucuronidase
   H2O + Indanyl Glucuronide M1 → D-glucuronate + H+ + Indinavir  (cytosol)
   Genes: 1097670.3.45_56.peg

99. Isosorbide 5-Mononitrate 2-Beta-D-Glucuronide beta-glucuronidase
   H2O + Isosorbide 5-Mononitrate 2-Beta-D-Glucuronide → D-glucuronate + Isosorbide 5-Mononitrate  (cytosol)
   Genes: 1097670.3.45_56.peg

100. Ketoprofen Glucuronide beta-glucuronidase
   H2O + Ketoprofen Glucuronide → D-glucuronate + H+ + Ketoprofen (2-(3-Benzoylphenyl)Propionic Acid)  (cytosol)
   Genes: 1097670.3.45_56.peg

101. Losartan-N1-glucuronide beta-glucuronidase
   H2O + Losartan-N1-glucuronide → D-glucuronate + H+ + Losartan  (cytosol)
   Genes: 1097670.3.45_56.peg

102. Losartan-M4 (glucuronide derivative) beta-glucuronidase
   H2O + Losartan-M4 (glucuronide derivative) → D-glucuronate + H+ + Losartan-E3174/ losartan-M6  (cytosol)
   Genes: 1097670.3.45_56.peg

103. Losartan-N2-glucuronide / Losartan-M7 beta-glucuronidase
   H2O + Losartan-N2-glucuronide / Losartan-M7 → D-glucuronate + H+ + Losartan  (cytosol)
   Genes: 1097670.3.45_56.peg

104. Midazolam-glucuronide beta-glucuronidase
   H2O + Midazolam-Glucuronide → D-glucuronate + H+ + Midazolam  (cytosol)
   Genes: 1097670.3.45_56.peg

105. Midazolam Glucuronide beta-glucuronidase
   H2O + Midazolam Glucuronide → D-glucuronate + Midazolam  (cytosol)
   Genes: 1097670.3.45_56.peg

106. Misonidazole Glucuronide beta-glucuronidase
   H2O + Misonidazole Glucuronide → D-glucuronate + Misonidazole  (cytosol)
   Genes: 1097670.3.45_56.peg

107. Morphine 3-Glucuronide beta-glucuronidase
   H2O + Morphine 3-Glucuronide → D-glucuronate + H+ + Morphine  (cytosol)
   Genes: 1097670.3.45_56.peg

108. Morphine 6-Glucuronide beta-glucuronidase
   H2O + Morphine 6-Glucuronide → D-glucuronate + H+ + Morphine  (cytosol)
   Genes: 1097670.3.45_56.peg

109. Metronidazole Beta-D-Glucuronide beta-glucuronidase
   H2O + Metronidazole Beta-D-Glucuronide → D-glucuronate + Metronidazole  (cytosol)
   Genes: 1097670.3.45_56.peg

110. Nisoldipine (M5) Glucuronide beta-glucuronidase
   H2O + Nisoldipine (M5) Glucuronide → D-glucuronate + H+ + Nisoldipine (M5)  (cytosol)
   Genes: 1097670.3.45_56.peg

111. Norverapamil Glucuronide beta-glucuronidase
   H2O + H+ + Norverapamil Glucuronide → D-glucuronate + Norverapamil  (cytosol)
   Genes: 1097670.3.45_56.peg

112. N-Hydroxylated Phenacetin Glucuronide beta-glucuronidase
   N-Hydroxylated Phenacetin Glucuronide + H2O → N-Hydroxylated Phenacetin + D-glucuronate  (cytosol)
   Genes: 1097670.3.45_56.peg

113. O-Desmethylepigalantamine Glucuronide beta-glucuronidase
   H2O + O-Desmethylepigalantamine Glucuronide → D-glucuronate + O-Desmethylepigalantamine  (cytosol)
   Genes: 1097670.3.45_56.peg

114. O-Desmethylgalantamine Glucuronide beta-glucuronidase
   H2O + O-Desmethylgalantamine Glucuronide → D-glucuronate + O-Desmethylgalantamine  (cytosol)
   Genes: 1097670.3.45_56.peg

115. Etravarine Monohydroxylated Glucuronide (M7) beta-glucuronidase
   H2O + Etravarine Monohydroxylated Glucuronide (M7) → D-glucuronate + H+ + Etravarine Monohydroxylated (M1, M2, M3)  (cytosol)
   Genes: 1097670.3.45_56.peg

116. Phenobarbital O-Glucuronide beta-glucuronidase
   H2O + Phenobarbital O-Glucuronide → D-glucuronate + P-Hydroxyphenobarbital  (cytosol)
   Genes: 1097670.3.45_56.peg

117. 3-(3-Hydroxyphenyl)Propionate Glucuronide beta-glucuronidase
   H2O + 3-(3-Hydroxyphenyl)Propionate Glucuronide → D-glucuronate + p-hydroxyphenylpropionic acid  (cytosol)
   Genes: 1097670.3.45_56.peg

118. Phenacetin Glucuronide beta-glucuronidase
   H2O + Phenacetin Glucuronide → N-Hydroxylated Phenacetin + D-glucuronate  (cytosol)
   Genes: 1097670.3.45_56.peg

119. Probenecid Acyl Beta-D-Glucuronide beta-glucuronidase
   H2O + Probenecid Acyl Beta-D-Glucuronide → D-glucuronate + H+ + Probenecid  (cytosol)
   Genes: 1097670.3.45_56.peg

120. Prontosil Glucuronide beta-glucuronidase
   H2O + Prontosil Glucuronide → D-glucuronate + Prontosil  (cytosol)
   Genes: 1097670.3.45_56.peg

121. Propranolol Glucuronide beta-glucuronidase
   H2O + Propranolol Glucuronide → D-glucuronate + Propranolol  (cytosol)
   Genes: 1097670.3.45_56.peg

122. Paroxetine Mii Glucuronide beta-glucuronidase
   H2O + Paroxetine Mii Glucuronide → D-glucuronate + H+ + Paroxetine Mii  (cytosol)
   Genes: 1097670.3.45_56.peg

123. Paroxetine Mi Glucuronide beta-glucuronidase
   H2O + Paroxetine Mi Glucuronide → D-glucuronate + H+ + Paroxetine Mi  (cytosol)
   Genes: 1097670.3.45_56.peg

124. pitavastatin-glucuronide beta-glucuronidase
   2 H2O + pitavastatin-glucuronide → 2 D-glucuronate + 2 H+ + pitavastatin  (cytosol)
   Genes: 1097670.3.45_56.peg

125. pravastatin glucuronide beta-glucuronidase
   H2O + pravastatin glucuronide → D-glucuronate + pravastatin  (cytosol)
   Genes: 1097670.3.45_56.peg

126. Lactam N-Glucuronide Of R406 beta-glucuronidase
   H2O + Lactam N-Glucuronide Of R406 → D-glucuronate + H+ + R406  (cytosol)
   Genes: 1097670.3.45_56.peg

127. Glucuronide R529 beta-glucuronidase
   H2O + Glucuronide R529 → D-glucuronate + H+ + R529  (cytosol)
   Genes: 1097670.3.45_56.peg

128. Regorafenib-glucuronide beta-glucuronidase
   H2O + regorafenib-N-ß-glucuronide → D-glucuronate + H+ + Regorafenib  (cytosol)
   Genes: 1097670.3.45_56.peg

129. Repaglinide Acyl-Beta-D-Glucuronide beta-glucuronidase
   H2O + Repaglinide Acyl-Beta-D-Glucuronide → D-glucuronate + H+ + Repaglinide  (cytosol)
   Genes: 1097670.3.45_56.peg

130. SKF 104557 Carbamyl Glucuronide beta-glucuronidase
   H2O + SKF 104557 Carbamyl Glucuronide → CO2 + D-glucuronate + H+ + SKF 104557 (N-Despropyl Ropinirole)  (cytosol)
   Genes: 1097670.3.45_56.peg

131. SKF 96990 Glucuronide beta-glucuronidase
   H2O + SKF 96990 Glucuronide → D-glucuronate + SKF 96990  (cytosol)
   Genes: 1097670.3.45_56.peg

132. SKF 89124 Glucuronide beta-glucuronidase
   H2O + SKF 89124 Glucuronide → D-glucuronate + Hydroxy Ropinirole  (cytosol)
   Genes: 1097670.3.45_56.peg

133. rosuvastatin-glucuronide beta-glucuronidase
   2 H2O + rosuvastatin-glucuronide → 2 D-glucuronate + 2 H+ + rosuvastatin  (cytosol)
   Genes: 1097670.3.45_56.peg

134. R-6-Hydroxywarfarin Glucuronate beta-glucuronidase
   R-6-Hydroxywarfarin Glucuronate + H2O → R-6-Hydroxywarfarin + D-glucuronate + 2 H+  (cytosol)
   Genes: 1097670.3.45_56.peg

135. R-7-Hydroxy Warfarin Glucuronate beta-glucuronidase
   R-7-Hydroxy Warfarin Glucuronate + H2O → R-7-Hydroxywarfarin + D-glucuronate + 2 H+  (cytosol)
   Genes: 1097670.3.45_56.peg

136. R-8-Hydroxywarfarin Glucuronate beta-glucuronidase
   R-8-Hydroxywarfarin Glucuronate + H2O → R-8-Hydroxywarfarin + D-glucuronate + 2 H+  (cytosol)
   Genes: 1097670.3.45_56.peg

137. SCH 488128 beta-glucuronidase
   H2O + SCH 488128 → Ezetimibe + D-glucuronate  (cytosol)
   Genes: 1097670.3.45_56.peg

138. SCH 57871 Glucuronide beta-glucuronidase
   H2O + SCH 57871 Glucuronide → D-glucuronate + SCH 57871  (cytosol)
   Genes: 1097670.3.45_56.peg

139. Nw 1689 Acyl Glucuronide beta-glucuronidase
   H2O + Nw 1689 Acyl Glucuronide → D-glucuronate + H+ + Nw 1689 (N-Dealkylated Safinamide)  (cytosol)
   Genes: 1097670.3.45_56.peg

140. Sulfathiazole Glucuronide beta-glucuronidase
   H2O + Sulfathiazole Glucuronide → D-glucuronate + Sulfathiazole  (cytosol)
   Genes: 1097670.3.45_56.peg

141. simvastatin-acyl-glucuronide beta-glucuronidase
   H2O + simvastatin-acyl-glucuronide → D-glucuronate + H+ + simvastatin dihydroxy acid form  (cytosol)
   Genes: 1097670.3.45_56.peg

142. 2-Sulfamoylacetylphenol Glucuronide beta-glucuronidase
   H2O + 2-Sulfamoylacetylphenol Glucuronide → D-glucuronate + H+ + 2-Sulfamoylacetylphenol  (cytosol)
   Genes: 1097670.3.45_56.peg

143. SN38 glucuronide beta-glucuronidase
   H2O + SN38 glucuronide → D-glucuronate + H+ + SN-38  (cytosol)
   Genes: 1097670.3.45_56.peg

144. Sulfinpyrazone Glucuronide beta-glucuronidase
   H2O + Sulfinpyrazone Glucuronide → D-glucuronate + Sulfinpyrazone  (cytosol)
   Genes: 1097670.3.45_56.peg

145. Sulfinpyrazone Sulfone Glucuronide beta-glucuronidase
   H2O + Sulfinpyrazone Sulfone Glucuronide → D-glucuronate + Sulfinpyrazone Sulfone  (cytosol)
   Genes: 1097670.3.45_56.peg

146. Sitagliptin M3 (Ether Glucuronide Conjugate Of A Hydroxylated Derivative) beta-glucuronidase
   H2O + Sitagliptin M3 (Ether Glucuronide Conjugate Of A Hydroxylated Derivative) → D-glucuronate + Sitagliptin  (cytosol)
   Genes: 1097670.3.45_56.peg

147. Sitagliptin M4 (N-Carbomyl Glucuronide Conjugate) beta-glucuronidase
   H2O + H+ + Sitagliptin M4 (N-Carbomyl Glucuronide Conjugate) → CO2 + D-glucuronate + Sitagliptin  (cytosol)
   Genes: 1097670.3.45_56.peg

148. S-4-Hydroxywarfarin Glucuronate beta-glucuronidase
   S-4-Hydroxywarfarin Glucuronate + H2O → S-4-Hydroxywarfarin + D-glucuronate + 2 H+  (cytosol)
   Genes: 1097670.3.45_56.peg

149. S-6-Hydroxywarfarin Glucuronate beta-glucuronidase
   S-6-Hydroxywarfarin Glucuronate + H2O → S-6-Hydroxywarfarin + D-glucuronate + 2 H+  (cytosol)
   Genes: 1097670.3.45_56.peg

150. N-(2-Methyl-3-Chlorophenyl)-Anthranilic Acid beta-glucuronidase
   H2O + N-(2-Methyl-3-Chlorophenyl)-Anthranilic Acid → D-glucuronate + H+ + Tolfenamic Acid  (cytosol)
   Genes: 1097670.3.45_56.peg

151. Troglitazone Glucuronide beta-glucuronidase
   H2O + Troglitazone Glucuronide → D-glucuronate + Troglitazone  (cytosol)
   Genes: 1097670.3.45_56.peg

152. N-(2-Hydroxymethyl-3-Chlorophenyl)-Anthranilic Acid beta-glucuronidase
   H2O + N-(2-Hydroxymethyl-3-Chlorophenyl)-Anthranilic Acid → D-glucuronate + H+ + Tolfenamic Acid 2  (cytosol)
   Genes: 1097670.3.45_56.peg

153. N-(2-Hydroxymethyl-3-Chloro-4-Hydroxyphenyl)-Anthranilic Acid beta-glucuronidase
   H2O + N-(2-Hydroxymethyl-3-Chloro-4-Hydroxyphenyl)-Anthranilic Acid → D-glucuronate + H+ + Tolfenamic Acid 2A  (cytosol)
   Genes: 1097670.3.45_56.peg

154. N-(2-Formyl-3-Chlorophenyl) Anthranilic Acid beta-glucuronidase
   H2O + N-(2-Formyl-3-Chlorophenyl) Anthranilic Acid → D-glucuronate + H+ + Tolfenamic Acid 3  (cytosol)
   Genes: 1097670.3.45_56.peg

155. Tolfenamic Acid M4A beta-glucuronidase
   H2O + Tolfenamic Acid M4A → D-glucuronate + H+ + Tolfenamic Acid 1A  (cytosol)
   Genes: 1097670.3.45_56.peg

156. N-(2-Methyl-3- Chloro-4-Hydroxyphenyl)-Anthranilic Acid beta-glucuronidase
   H2O + N-(2-Methyl-3- Chloro-4-Hydroxyphenyl)-Anthranilic Acid → D-glucuronate + H+ + Tolfenamic Acid 1A  (cytosol)
   Genes: 1097670.3.45_56.peg

157. Tolfenamic Acid M5A beta-glucuronidase
   H2O + Tolfenamic Acid M5A → D-glucuronate + Tolfenamic Acid 1B  (cytosol)
   Genes: 1097670.3.45_56.peg

158. Tolfenamic Acid M5B beta-glucuronidase
   H2O + Tolfenamic Acid M5B → D-glucuronate + N-(2-Methyl-3-Chloro-5-Hydroxyphenyl)-Anthranilic Acid  (cytosol)
   Genes: 1097670.3.45_56.peg

159. N-(2-Methyl-3-Chloro-5-Hydroxyphenyl)-Anthranilic Acid beta-glucuronidase
   H2O + N-(2-Methyl-3-Chloro-5-Hydroxyphenyl)-Anthranilic Acid → D-glucuronate + H+ + Tolfenamic Acid 1B  (cytosol)
   Genes: 1097670.3.45_56.peg

160. N-(2-Carboxy-3-Chlorophenyl)-Anthranilic Acid beta-glucuronidase
   H2O + N-(2-Carboxy-3-Chlorophenyl)-Anthranilic Acid → D-glucuronate + H+ + Tolfenamic Acid 4  (cytosol)
   Genes: 1097670.3.45_56.peg

161. N-(2-Methyl-3-Chloro-4-Metoxyphenyl)-Anthranilic Acid beta-glucuronidase
   H2O + N-(2-Methyl-3-Chloro-4-Metoxyphenyl)-Anthranilic Acid → D-glucuronate + H+ + Tolfenamic Acid 1X  (cytosol)
   Genes: 1097670.3.45_56.peg

162. Telmisartan Glucuronide beta-glucuronidase
   H2O + Telmisartan Glucuronide → D-glucuronate + H+ + Telmisartan  (cytosol)
   Genes: 1097670.3.45_56.peg

163. Tolcapone N-Acetyl Amino Glucuronide beta-glucuronidase
   H2O + Tolcapone N-Acetyl Amino Glucuronide → D-glucuronate + Tolcapone N-Acetyl Amino Metabolite  (cytosol)
   Genes: 1097670.3.45_56.peg

164. Tolcapone Amine Glucuronide beta-glucuronidase
   H2O + Tolcapone Amine Glucuronide → D-glucuronate + Tolcapone Amine Derivative  (cytosol)
   Genes: 1097670.3.45_56.peg

165. Tolcapone 3-Beta-D-Glucuronide beta-glucuronidase
   H2O + Tolcapone 3-Beta-D-Glucuronide → D-glucuronate + Tolcapone  (cytosol)
   Genes: 1097670.3.45_56.peg

166. Tempol 1-O-Glucuronide And 4-O-Glucoside beta-glucuronidase
   H2O + Tempol 1-O-Glucuronide And 4-O-Glucoside → D-glucuronate + H+ + Tempol 4-O-Glucoside  (cytosol)
   Genes: 1097670.3.45_56.peg

167. Tempol 4-O-Glucuronide beta-glucuronidase
   H2O + Tempol 4-O-Glucuronide → D-glucuronate + H+ + Tempol Hydroxylamine  (cytosol)
   Genes: 1097670.3.45_56.peg

168. thiomethyl-sulphoxide-acetaminophen-glucuronide beta-glucuronidase
   H2O + thiomethyl-sulphoxide-acetaminophen-glucuronide → D-glucuronate + thiomethyl-sulphoxide-conjugate-acetaminophen  (cytosol)
   Genes: 1097670.3.45_56.peg

169. Eltrombopag M3 (Glucuronide Conjugate) beta-glucuronidase
   2 S-Adenosyl-L-homocysteine + Eltrombopag M3 (Glucuronide Conjugate) + 4 H+ + 2 NADH → 2 S-Adenosyl-L-methionine + D-glucuronate + 2 NAD+ + Sb-611855 (Intermediate Of M3)  (cytosol)
   Genes: 1097670.3.45_56.peg

170. glucuronide-conjugate of 3-methoxy-acetaminophen beta-glucuronidase
   S-Adenosyl-L-methionine + glucuronide-conjugate of 3-methoxy-acetaminophen + H2O → 3-methoxy-acetaminophen + S-Adenosyl-L-homocysteine + D-glucuronate + H+  (cytosol)
   Genes: 1097670.3.45_56.peg

Subsystem: Drug metabolism